One subsystem of AGORA2 Pseudomonas stutzeri DSM 10701, a genome-scale metabolic model of Pseudomonas stutzeri DSM 10701, version 2.01: 9 reactions and 16 genes.
Reactions are grouped by the subsystem they have in other AGORA2 strains.

reaction | equation | compartment | EC | gene rule | PMID
Acetyl Coenzyme A C-Acetyltransferase | 2 Acetyl-CoA <=> Acetoacetyl-CoA + CoA | cytoplasm | 2.3.1.9 | PSJM300_RS11825 or PSJM300_RS06790 or PSJM300_RS06575 or PSJM300_RS19220 or PSJM300_RS09995 or PSJM300_RS09995 or PSJM300_RS19220 or PSJM300_RS11825 or PSJM300_RS06575 or PSJM300_RS06790 | -
anthranilate synthase | chorismate + L-glutamine => anthranilate + L-glutamate + H+ + Pyruvate | cytoplasm | 4.1.3.27 | 1123519.7.685_1.peg or 1123519.7.686_2.peg | -
anthranilate phosphoribosyltransferase | anthranilate + 5-Phospho-alpha-D-ribose 1-diphosphate => Diphosphate + N-(5-Phospho-D-ribosyl)anthranilate | cytoplasm | 2.4.2.18 | 1123519.7.687_5.peg | -
phosphoribosylanthranilate isomerase | N-(5-Phospho-D-ribosyl)anthranilate <=> 1-(2-Carboxyphenylamino)-1-deoxy-D-ribulose 5-phosphate | cytoplasm | 5.3.1.24 | 1123519.7.1419_6.peg | -
indole-3-glycerol-phosphate synthase | 1-(2-Carboxyphenylamino)-1-deoxy-D-ribulose 5-phosphate + H+ => C-(3-Indolyl)-glycerol 3-phosphate + CO2 + H2O | cytoplasm | 4.1.1.48 | 1123519.7.688_9.peg | -
tryptophan synthase (indoleglycerol phosphate) | C-(3-Indolyl)-glycerol 3-phosphate + L-serine => Glyceraldehyde 3-phosphate + H2O + L-tryptophan | cytoplasm | 4.2.1.20 | 1123519.7.3836_11.peg or 1123519.7.3837_10.peg | -
(1S,2R)-1-C-(indol-3-yl)glycerol 3-phosphate | C-(3-Indolyl)-glycerol 3-phosphate <=> Glyceraldehyde 3-phosphate + Indole | cytoplasm | 4.2.1.20 | PSJM300_RS19125 and PSJM300_RS19130 | -
tryptophan synthase (indole) | Indole + L-serine => H2O + L-tryptophan | cytoplasm | 4.2.1.122, 4.2.1.20 | PSJM300_RS19125 and PSJM300_RS19130 | -
anthranilate synthase 2 | chorismate + Ammonium => anthranilate + H2O + H+ + Pyruvate | cytoplasm | 4.1.3.27 | PSJM300_RS03365 and PSJM300_RS03370 | -

Genes: PSJM300_RS11825, PSJM300_RS06790, PSJM300_RS06575, PSJM300_RS19220, PSJM300_RS09995, 1123519.7.687_5.peg, 1123519.7.685_1.peg, 1123519.7.686_2.peg, PSJM300_RS03365, PSJM300_RS03370, 1123519.7.688_9.peg, 1123519.7.1419_6.peg, 1123519.7.3836_11.peg, 1123519.7.3837_10.peg, PSJM300_RS19125, PSJM300_RS19130

Subsystem: Tryptophan metabolism